AGORA2 Bacillus cereus VD045: Unassigned
Organism: Bacillus cereus VD045
5 reactions and 8 genes.

- ATP + H+ + Propionate => Propinol adenylate + Diphosphate in the cytosol. Propanoate:CoA ligase (AMP-forming) irreversible, encoded by IIE_RS01250.
- Propinol adenylate + CoA <=> AMP + H+ + Propanoyl-CoA in the cytosol. Propinol Adenylate:Coa Ligase (AMP-Forming) Ec:6.2.1.17 Ec:6.2.1.1, encoded by IIE_RS01250. MetaNetX MNXR5630.
- ATP + D-glycerate => 3-Phospho-D-glycerate + ADP + H+ in the cytosol. ATP:(R)-Glycerate 3-Phosphotransferase Ec:2.7.1.31, encoded by WP_000869587.1 or IIE_RS27765 or IIE_RS30170 or IIE_RS20755 or IIE_RS13635 or IIE_RS18000. MetaNetX MNXR2756.
- Isocitrate + NADP+ <=> oxalatosuccinate(3-) + H+ + NADPH in the cytosol. Isocitrate:NADP+ Oxidoreductase (Decarboxylating) Ec:1.1.1.42, encoded by IIE_RS01595. KEGG R01899; MetaNetX MNXR105340.
- oxalatosuccinate(3-) + H+ => 2-Oxoglutarate + CO2 in the cytosol. Oxalosuccinate:NADP+ Oxidoreductase (Decarboxylating) Ec:1.1.1.42, encoded by IIE_RS01595. KEGG R00268; MetaNetX MNXR105305.

Genes: IIE_RS01595, IIE_RS01250, WP_000869587.1, IIE_RS27765, IIE_RS30170, IIE_RS20755, IIE_RS13635, IIE_RS18000